One subsystem of EMBL GEMs Faecalibacterium prausnitzii A2 165, a genome-scale metabolic model of Faecalibacterium prausnitzii A2 165: 59 reactions and 35 genes.
The model file names no subsystems; reactions are grouped by the subsystem or pathway that their identifiers have in BiGG, VMH, KEGG or MetaCyc, so a group may be only a fragment of its pathway.

reaction | equation | compartment | EC | gene rule | PMID
4-amino-2-methyl-5-phosphomethylpyrimidine synthetase | 5-amino-1-(5-phospho-D-ribosyl)imidazole + H2O + NAD+ => 4-Amino-2-methyl-5-phosphomethylpyrimidine + 2 Formate + 3 H+ + NADH | cytosol | - | WP_005930119.1 | -
Phosphomethylpyrimidine kinase | 4-Amino-2-methyl-5-phosphomethylpyrimidine + ATP => 2-Methyl-4-amino-5-hydroxymethylpyrimidine diphosphate + ADP | cytosol | 2.7.4.7 | WP_035393589.1 | -
2-Methyl-4-amino-5-hydroxymethylpyrimidine diphosphatase | 2-Methyl-4-amino-5-hydroxymethylpyrimidine diphosphate + H2O => 4-Amino-2-methyl-5-phosphomethylpyrimidine + H+ + Phosphate | cytosol | - | WP_035393706.1 | -
Thiamine-phosphate diphosphorylase | 2-Methyl-4-amino-5-hydroxymethylpyrimidine diphosphate + 4-Methyl-5-(2-phosphoethyl)-thiazole + H+ => Diphosphate + Thiamin monophosphate | cytosol | 2.5.1.3 | WP_005930122.1 or WP_035393589.1 | -
Thiamine-phosphate kinase | ATP + Thiamin monophosphate => ADP + Thiamine diphosphate | cytosol | 2.7.4.16 | - | -
Acidphosphatase | 2 H2O + Thiamine diphosphate => H+ + 2 Phosphate + Thiamin | cytosol | 3.1.3.2 | - | -
Thiamine kinase | ATP + Thiamin => ADP + H+ + Thiamin monophosphate | cytosol | 2.7.1.89 | WP_005936151.1 | -
Biotin synthase | Dethiobiotin + 2 Sulfur <=> Biotin + Hydrogen sulfide | cytosol | 2.8.1.6 | - | -
Cobinamide adenyltransferase | ATP + Cobinamide + H+ <=> Adenosyl cobinamide + Inorganic triphosphate | cytosol | 2.5.1.17 | WP_005931981.1 | -
Cob(I)alamin adenosyltransferase | ATP + Cob(I)alamin + H+ <=> Adenosylcobalamin + Inorganic triphosphate | cytosol | 2.5.1.17 | WP_005931981.1 | -
Cobinamide adenyltransferase | ATP + Cobinamide + H2O => Adenosyl cobinamide + Phosphate + Diphosphate | cytosol | - | WP_005931981.1 | -
Cob(I)alamin adenosyltransferase | ATP + Cob(I)alamin + H2O => Adenosylcobalamin + Phosphate + Diphosphate | cytosol | 2.5.1.17 | WP_005931981.1 | -
Dihydrofolate synthase | ATP + Dihydropteroate + L-Glutamate => ADP + 7,8-Dihydrofolate + H+ + Phosphate | cytosol | 6.3.2.17 | WP_005935201.1 | -
Dihydrofolate reductase | 7,8-Dihydrofolate + H+ + NADPH <=> NADP+ + 5,6,7,8-Tetrahydrofolate | cytosol | 1.5.1.3 | - | -
1-deoxy-D-xylulose 5-phosphate synthase | Glyceraldehyde 3-phosphate + H+ + Pyruvate => CO2 + 1-deoxy-D-xylulose 5-phosphate | cytosol | 2.2.1.7 | WP_005934168.1 | -
1-deoxy-D-xylulose reductoisomerase | 1-deoxy-D-xylulose 5-phosphate + H+ + NADPH => 2-C-methyl-D-erythritol 4-phosphate + NADP+ | cytosol | 1.1.1.267 | - | -
2-C-methyl-D-erythritol 4-phosphate cytidylyltransferase | 2-C-methyl-D-erythritol 4-phosphate + CTP + H+ => 4-(cytidine 5'-diphospho)-2-C-methyl-D-erythritol + Diphosphate | cytosol | 2.7.7.60 | - | -
4-(cytidine 5'-diphospho)-2-C-methyl-D-erythritol kinase | 4-(cytidine 5'-diphospho)-2-C-methyl-D-erythritol + ATP => 2-phospho-4-(cytidine 5'-diphospho)-2-C-methyl-D-erythritol + ADP + H+ | cytosol | 2.7.1.148 | WP_005935600.1 | -
2-C-methyl-D-erythritol 2,4-cyclodiphosphate synthase | 2-phospho-4-(cytidine 5'-diphospho)-2-C-methyl-D-erythritol => 2-C-methyl-D-erythritol 2,4-cyclodiphosphate + CMP | cytosol | 4.6.1.12 | - | -
2C-methyl-D-erythritol 2,4 cyclodiphosphate dehydratase | 2-C-methyl-D-erythritol 2,4-cyclodiphosphate + NADH => 1-hydroxy-2-methyl-2-(E)-butenyl 4-diphosphate + H2O + NAD+ | cytosol | - | WP_005933865.1 | -
1-hydroxy-2-methyl-2-(E)-butenyl 4-diphosphate reductase (dmpp) | H+ + 1-hydroxy-2-methyl-2-(E)-butenyl 4-diphosphate + NADH => Dimethylallyl diphosphate + H2O + NAD+ | cytosol | 1.17.1.2 | WP_005929303.1 | -
Dimethylallyltranstransferase | Dimethylallyl diphosphate + Isopentenyl diphosphate => Geranyl diphosphate + Diphosphate | cytosol | 2.5.1.1 | WP_005933706.1 | -
Geranyltranstransferase | Geranyl diphosphate + Isopentenyl diphosphate => Farnesyl diphosphate + Diphosphate | cytosol | 2.5.1.10 | WP_005933706.1 | -
Octaprenyl pyrophosphate synthase | Farnesyl diphosphate + 5 Isopentenyl diphosphate => All-trans-Octaprenyl diphosphate + 5 Diphosphate | cytosol | 2.5.1.90 | - | -
1,4-dihydroxy-2-naphthoate octaprenyltransferase | 1,4-Dihydroxy-2-naphthoate + All-trans-Octaprenyl diphosphate => 2-Demethylmenaquinone 8 + CO2 + H+ + Diphosphate | cytosol | - | - | -
S-adenosylmethione:2-demethylmenaquinone methyltransferase | 2-Demethylmenaquinone 8 + S-Adenosyl-L-methionine => S-Adenosyl-L-homocysteine + H+ + Menaquinone 8 | cytosol | - | WP_005928408.1 | -
Undecaprenyl diphosphate synthase | Farnesyl diphosphate + 8 Isopentenyl diphosphate => 8 Diphosphate + Undecaprenyl diphosphate | cytosol | 2.5.1, 2.5.1.31, 2.5.1. | WP_035394393.1 | -
1-hydroxy-2-methyl-2-(E)-butenyl 4-diphosphate reductase (ipdp) | H+ + 1-hydroxy-2-methyl-2-(E)-butenyl 4-diphosphate + NADH => H2O + Isopentenyl diphosphate + NAD+ | cytosol | 1.17.1.2 | WP_005929303.1 | -
Thiazole phosphate synthesis | ATP + L-Cysteine + 1-deoxy-D-xylulose 5-phosphate + L-Tyrosine => 4-Methyl-5-(2-phosphoethyl)-thiazole + L-Alanine + AMP + CO2 + H+ + H2O + Diphosphate + 4-Hydroxy-benzyl alcohol | cytosol | - | WP_005932913.1 and WP_035393308.1 | -
GTP cyclohydrolase I | GTP + H2O => 2-Amino-4-hydroxy-6-(erythro-1,2,3-trihydroxypropyl)dihydropteridine triphosphate + Formate + H+ | cytosol | 3.5.4.16 | - | -
GTP diphosphokinase | ATP + GTP => AMP + Guanosine 3'-diphosphate 5'-triphosphate + H+ | cytosol | 2.7.6.5 | WP_005929834.1 or WP_005933432.1 | -
Guanosine 3'-diphosphate 5'-triphosphate 3'-diphosphatase | Guanosine 3'-diphosphate 5'-triphosphate + H2O => GTP + Diphosphate | cytosol | 3.1.7.2 | - | -
Hydroxyethylthiazole kinase | 4-Methyl-5-(2-hydroxyethyl)-thiazole + ATP => 4-Methyl-5-(2-phosphoethyl)-thiazole + ADP + H+ | cytosol | 2.7.1.50 | WP_005930125.1 | -
Hydroxymethylpyrimidine kinase (ATP) | 4-Amino-5-hydroxymethyl-2-methylpyrimidine + ATP => 4-Amino-2-methyl-5-phosphomethylpyrimidine + ADP + H+ | cytosol | 2.7.1.49 | WP_005932930.1 or WP_035393589.1 | -
NAD kinase | ATP + NAD+ => ADP + H+ + NADP+ | cytosol | 2.7.1.23 | WP_005934173.1 | -
NAD synthase (nh3) | ATP + Deamino-NAD+ + Ammonium => AMP + H+ + NAD+ + Diphosphate | cytosol | 6.3.1.5 | WP_005931030.1 | -
Nicotinamide-nucleotide adenylyltransferase | ATP + H+ + NMN => NAD+ + Diphosphate | cytosol | 2.7.7.18 | WP_005932886.1 | -
Nicotinamide-nucleotide amidase | H2O + NMN => Ammonium + Nicotinate D-ribonucleotide | cytosol | 3.5.1.42 | - | -
Nicotinamidase | H2O + Nicotinamide => Nicotinate + Ammonium | cytosol | 3.5.1.19 | - | -
Naphthoate synthase | O-Succinylbenzoyl-CoA => CoA + 1,4-Dihydroxy-2-naphthoate | cytosol | 4.1.3.36 | - | -
Pantothenate kinase | ATP + (R)-Pantothenate => D-4'-Phosphopantothenate + ADP + H+ | cytosol | 2.7.1.33 | WP_005931758.1 or WP_005934518.1 | -
Phosphopantothenate-cysteine ligase | D-4'-Phosphopantothenate + CTP + L-Cysteine => N-((R)-4-Phosphopantothenoyl)-L-cysteine + CMP + H+ + Diphosphate | cytosol | 6.3.2.5 | WP_005931764.1 | -
Phosphopantothenoylcysteine decarboxylase | N-((R)-4-Phosphopantothenoyl)-L-cysteine + H+ => CO2 + Pantetheine 4'-phosphate | cytosol | 4.1.1.36 | WP_005931764.1 | -
Pantetheine-phosphate adenylyltransferase | ATP + H+ + Pantetheine 4'-phosphate => Dephospho-CoA + Diphosphate | cytosol | 2.7.7.3 | WP_005932740.1 | -
Dephospho-CoA kinase | ATP + Dephospho-CoA => ADP + CoA + H+ | cytosol | 2.7.1.24 | WP_005932782.1 | -
Pyridoxamine kinase | ATP + Pyridoxamine => ADP + H+ + Pyridoxamine 5'-phosphate | cytosol | 2.7.1.35 | WP_005932930.1 | -
Pyridoxamine 5'-phosphate oxidase | H2O + O2 + Pyridoxamine 5'-phosphate => Hydrogen peroxide + Ammonium + Pyridoxal 5'-phosphate | cytosol | 1.4.3.5 | WP_005934063.1 | -
Pyridoxal 5-phosphate phosphatase | H2O + Pyridoxal 5'-phosphate => Phosphate + Pyridoxal | cytosol | 3.1.3.74 | WP_005930117.1 or WP_035393706.1 | -
Pyridoxal kinase | ATP + Pyridoxal => ADP + H+ + Pyridoxal 5'-phosphate | cytosol | 2.7.1.35 | WP_005932930.1 | -
Riboflavin kinase | ATP + Riboflavin => ADP + FMN + H+ | cytosol | 2.7.1.26 | WP_005933136.1 | -
FMN adenylyltransferase | ATP + FMN + H+ => FAD + Diphosphate | cytosol | 2.7.7.2 | WP_005933136.1 | -
FMN reductase | FMN + H+ + NADH => Reduced FMN + NAD+ | cytosol | 1.5.1.42 | WP_005931883.1 | -
5'-deoxyadenosine nuclosidase | 5'-Deoxyadenosine + H2O => 5'-deoxyribose + Adenine | cytosol | - | WP_005934705.1 | -
Biotin synthase | [2Fe-2S] iron-sulfur cluster + S-Adenosyl-L-methionine + Dethiobiotin => [2Fe-1S] desulfurated iron-sulfur cluster + Biotin + 5'-Deoxyadenosine + H+ + L-Methionine | cytosol | - | - | -
ISC [2Fe-2S] regeneration | [2Fe-1S] desulfurated iron-sulfur cluster + IscS with bound sulfur + IscU scaffold protein => 4 H+ + IscS sulfur acceptor protein + IscU with bound [2Fe-2S] cluster | cytosol | - | WP_005934520.1 and WP_005934521.1 | -
ISC Cysteine desulfuration | L-Cysteine + IscS sulfur acceptor protein => L-Alanine + IscS with bound sulfur | cytosol | - | WP_005934521.1 | -
ISC [2Fe-2S] Transfer | 4 H+ + IscU with bound [2Fe-2S] cluster => [2Fe-2S] iron-sulfur cluster + IscU scaffold protein | cytosol | - | WP_005934520.1 and WP_005934521.1 | -
Pyridoxine 5-phosphate phosphatase | H2O + Pyridoxine 5'-phosphate => Phosphate + Pyridoxine | cytosol | 3.1.3.74 | WP_035393706.1 | -
Pyridoxine kinase | ATP + Pyridoxine => ADP + H+ + Pyridoxine 5'-phosphate | cytosol | 2.7.1.35 | WP_005932930.1 | -

Genes: WP_035393706.1, WP_005934705.1, WP_005928408.1, WP_005930119.1, WP_005931981.1, WP_005935600.1, WP_005935201.1, WP_005933706.1, WP_005929303.1, WP_005932782.1, WP_005934168.1, WP_005933136.1, WP_005931883.1, WP_005929834.1, WP_005933432.1, WP_005930125.1, WP_005932930.1, WP_035393589.1, WP_005934520.1, WP_005934521.1, WP_005933865.1, WP_005934173.1, WP_005931030.1, WP_005932886.1, WP_005931758.1, WP_005934518.1, WP_005931764.1, WP_005932740.1, WP_005934063.1, WP_005930117.1, WP_005932913.1, WP_035393308.1, WP_005936151.1, WP_005930122.1, WP_035394393.1

Subsystem: Cofactor and Prosthetic Group Biosynthesis